Vitamin B12 metabolism in Bacteroides xylanisolvens XB1A
Subsystem of AGORA 1.03 Bacteroides xylanisolvens XB1A, a genome-scale metabolic model of Bacteroides xylanisolvens XB1A. It holds 3 reactions and 1 gene.

1. Cobinamide adenyltransferase (CBIAT), EC 2.5.1.17
   ATP + Cobinamide + proton <=> Adenosyl cobinamide + triphosphate(5-)  (cytosol)
   Genes: 657309.4.peg.697

2. cob(I)alamin adenosyltransferase (CBLAT), EC 2.5.1.17
   ATP + Cob(I)alamin + proton <=> Adenosylcobalamin + triphosphate(5-)  (cytosol)
   Genes: 657309.4.peg.697

3. cob(I)yrinic acid a,c-diamide adenosyltransferase (CYRDAAT), EC 2.5.1.17
   ATP + Cob(I)yrinate a,c diamide + proton => Adenosyl cobyrinate diamide + triphosphate(5-)  (cytosol)
   Genes: 657309.4.peg.697